One subsystem of EMBL GEMs Pseudoxanthomonas mexicana CCH9 G4, a genome-scale metabolic model of Pseudoxanthomonas mexicana CCH9 G4: 12 reactions and 11 genes.
The model file names no subsystems; reactions are grouped by the subsystem or pathway that their identifiers have in BiGG, VMH, KEGG or MetaCyc, so a group may be only a fragment of its pathway.

reaction | equation | compartment | EC | gene rule | PMID
Glucose 6-phosphate dehydrogenase | D-Glucose 6-phosphate + NADP+ ⇌ 6-phospho-D-glucono-1,5-lactone + H+ + NADPH | cytosol | 1.1.1.49 | WP_062354684.1 | -
6-phosphogluconolactonase | 6-phospho-D-glucono-1,5-lactone + H2O → 6-Phospho-D-gluconate + H+ | cytosol | 3.1.1.31 | WP_083537806.1 | -
6-phosphogluconate dehydratase | 6-Phospho-D-gluconate → 2-Dehydro-3-deoxy-D-gluconate 6-phosphate + H2O | cytosol | 4.2.1.12 | WP_062351434.1 or WP_062357415.1 | -
2-dehydro-3-deoxy-phosphogluconate aldolase | 2-Dehydro-3-deoxy-D-gluconate 6-phosphate → Glyceraldehyde 3-phosphate + Pyruvate | cytosol | 4.1.2.55 | WP_062357413.1 | -
Transaldolase | Glyceraldehyde 3-phosphate + Sedoheptulose 7-phosphate ⇌ D-Erythrose 4-phosphate + D-Fructose 6-phosphate | cytosol | 2.2.1.2 | WP_062352650.1 | -
Transketolase | D-Erythrose 4-phosphate + D-Xylulose 5-phosphate ⇌ D-Fructose 6-phosphate + Glyceraldehyde 3-phosphate | cytosol | 2.2.1.1 | WP_062357850.1 | -
Transketolase | Alpha-D-Ribose 5-phosphate + D-Xylulose 5-phosphate ⇌ Glyceraldehyde 3-phosphate + Sedoheptulose 7-phosphate | cytosol | 2.2.1.1 | WP_062357850.1 | -
Phosphogluconate dehydrogenase | 6-Phospho-D-gluconate + NADP+ → CO2 + NADPH + D-Ribulose 5-phosphate | cytosol | 1.1.1.44 | WP_062350568.1 | -
Ribulose 5-phosphate 3-epimerase | D-Ribulose 5-phosphate ⇌ D-Xylulose 5-phosphate | cytosol | 5.1.3.1 | WP_062357962.1 | -
Ribose-5-phosphate isomerase | Alpha-D-Ribose 5-phosphate ⇌ D-Ribulose 5-phosphate | cytosol | 5.3.1.6 | WP_062357503.1 | -
Glucose 6 phosphate isomerase | D-Glucose 6-phosphate ⇌ Beta D glucose 6 phosphate | cytosol | 5.3.1.9 | WP_062353384.1 | -
Beta-D-Glucose-6-phosphate NADP+ 1-oxoreductase | NADP+ + Beta D glucose 6 phosphate → 6-phospho-D-glucono-1,5-lactone + H+ + NADPH | cytosol | 1.1.1.49 | WP_062354684.1 | -

Genes: WP_062357413.1, WP_062351434.1, WP_062357415.1, WP_062354684.1, WP_062353384.1, WP_062350568.1, WP_083537806.1, WP_062357962.1, WP_062357503.1, WP_062352650.1, WP_062357850.1

Subsystem: Pentose phosphate pathway